Phenylalanine, tyrosine and tryptophan biosynthesis in Escherichia coli LF82
Subsystem of Path2Models BMID000000142365, a genome-scale metabolic model of Escherichia coli LF82. It holds 34 reactions and 40 genes.
The model assigns no subsystems; reactions are grouped by the KEGG pathway of their KEGG reaction, so a group may be only a fragment of its pathway. Arrows are two-way because the pipeline did not curate directions.

1. L-serine hydro-lyase [adding 1-C-(indol-3-yl)glycerol 3-phosphate; L-tryptophan and glyceraldehyde-3-phosphate-forming] (MNXR5139_i), EC 4.2.1.20
   H2O + D-glyceraldehyde 3-phosphate + L-tryptophan zwitterion <-> L-serine + (1S,2R)-1-C-(indol-3-yl)glycerol 3-phosphate(2-)  (intracellular)
   Genes: LF82_2309 or LF82_2310 or MetaCyc_GJE3_1292_MONOMER or MetaCyc_GJE3_1293_MONOMER
   KEGG R02722

2. (1S,2R)-1-C-(indol-3-yl)glycerol 3-phosphate D-glyceraldehyde-3-phosphate-lyase (MNXR5141_i), EC 4.1.2.8, 4.2.1.20
   indole + D-glyceraldehyde 3-phosphate <-> (1S,2R)-1-C-(indol-3-yl)glycerol 3-phosphate(2-)  (intracellular)
   Genes: LF82_2309 or MetaCyc_GJE3_1292_MONOMER or MetaCyc_GJE3_1293_MONOMER
   KEGG R02340

3. 1-(2-Carboxyphenylamino)-1-deoxy-D-ribulose-5-phosphate carboxy-lyase(cyclizing) (MNXR3091_i), EC 4.1.1.48
   H(+) + 1-(2-carboxylatophenylamino)-1-deoxy-D-ribulose 5-phosphate(3-) <-> CO(2) + H2O + (1S,2R)-1-C-(indol-3-yl)glycerol 3-phosphate(2-)  (intracellular)
   Genes: LF82_2311 or MetaCyc_GJE3_1294_MONOMER
   KEGG R03508

4. prephenate hydro-lyase (decarboxylating; phenylpyruvate-forming) (MNXR4404_i), EC 1.3.1.12, 4.2.1.51, 4.2.1.91
   H(+) + prephenate <-> CO(2) + H2O + keto-phenylpyruvate  (intracellular)
   Genes: LF82_1636
   KEGG R01373

5. L-arogenate hydro-lyase (decarboxylating; L-phenylalanine-forming) (MNXR8552_i), EC 4.2.1.51, 4.2.1.91
   H(+) + L-arogenate(1-) <-> CO(2) + H2O + L-phenylalanine  (intracellular)
   Genes: LF82_1636
   KEGG R00691

6. Prephenate:NAD+ oxidoreductase(decarboxylating) (MNXR4402_i), EC 1.3.1.12, 1.3.1.43, 1.3.1.52
   prephenate + NAD(+) <-> NADH(2-) + CO(2) + 3-(4-hydroxyphenyl)pyruvate  (intracellular)
   Genes: LF82_2338
   KEGG R01728

7. L-tyrosine:2-oxoglutarate aminotransferase (MNXR32524_i), EC 2.6.1.1, 2.6.1.5, 2.6.1.57, 2.6.1.9
   2-oxoglutarate + L-tyrosine zwitterion <-> 3-(4-hydroxyphenyl)pyruvate + L-glutamate  (intracellular)
   Genes: LF82_1000 or LF82_2339
   KEGG R00734

8. Prephenate:NADP+ oxidoreductase(decarboxylating) (MNXR4403_i), EC 1.3.1.13, 1.3.1.43
   CO(2) + 3-(4-hydroxyphenyl)pyruvate + NADPH <-> NADP(+) + prephenate  (intracellular)
   Genes: LF82_2338
   KEGG R01730

9. Shikimate:NADP+ 3-oxidoreductase (MNXR55917_i), EC 1.1.1.25, 1.1.1.282
   H(+) + NADPH + 3-Dehydroshikimate <-> NADP(+) + shikimate  (intracellular)
   Genes: LF82_2870 or LF82_0144 or MetaCyc_GJE3_1688_MONOMER or MetaCyc_GJE3_3325_MONOMER
   KEGG R02413

10. L-quinate:NADP+ 3-oxidoreductase (MNXR8388_i), EC 1.1.1.282
   H(+) + (-)-3-dehydroquinate + NADPH <-> (-)-quinate + NADP(+)  (intracellular)
   Genes: LF82_2870 or MetaCyc_GJE3_1688_MONOMER
   KEGG R06846

11. L-quinate:NAD+ 3-oxidoreductase (MNXR5878_i), EC 1.1.1.24, 1.1.1.282
   H(+) + NADH(2-) + (-)-3-dehydroquinate <-> (-)-quinate + NAD(+)  (intracellular)
   Genes: LF82_2870
   KEGG R01872

12. shikimate:NAD+ 3-oxidoreductase (MNXR56274_i), EC 1.1.1.-, 1.1.1.25, 1.1.1.282
   H(+) + NADH(2-) + 3-Dehydroshikimate <-> shikimate + NAD(+)  (intracellular)
   Genes: LF82_2870 or LF82_0144 or MetaCyc_GJE3_3325_MONOMER
   KEGG R06847

13. L-phenylalanine:NAD+ oxidoreductase (deaminating) (MNXR7121_i), EC 1.4.1.20, 1.4.1.9
   H2O + NAD(+) + L-phenylalanine <-> H(+) + NADH(2-) + NH4(+) + keto-phenylpyruvate  (intracellular)
   Genes: LF82_1000 or LF82_2339
   KEGG R00688

14. chorismate pyruvate-lyase (amino-accepting; anthranilate-forming) (MNXR729_i), EC 4.1.3.27
   H(+) + anthranilate + H2O + pyruvate <-> NH4(+) + chorismate(2-)  (intracellular)
   Genes: LF82_2312 or LF82_2313
   KEGG R00985

15. 5-O-(1-Carboxyvinyl)-3-phosphoshikimate phosphate-lyase (chorismate-forming) (MNXR1160_i), EC 4.2.3.5
   chorismate(2-) + phosphate <-> 5-O-(1-carboxylatovinyl)-3-phosphonatoshikimate  (intracellular)
   Genes: LF82_0142 or MetaCyc_GJE3_2353_MONOMER
   KEGG R01714

16. Phosphoenolpyruvate:3-phosphoshikimate 5-O-(1-carboxyvinyl)-transferase (MNXR4464_i), EC 2.5.1.19
   3-phosphoshikimate + phosphoenolpyruvate <-> 5-O-(1-carboxylatovinyl)-3-phosphonatoshikimate + phosphate  (intracellular)
   Genes: LF82_0140 or MetaCyc_GJE3_847_MONOMER
   KEGG R03460

17. Chorismate pyruvate-lyase (amino-accepting) (MNXR32743_i), EC 4.1.3.27
   H(+) + anthranilate + pyruvate + L-glutamate <-> chorismate(2-) + L-glutamine zwitterion  (intracellular)
   Genes: LF82_2312 or LF82_2313 or MetaCyc_GJE3_1296_MONOMER or MetaCyc_GJE3_1967_MONOMER or MetaCyc_GJE3_4131_MONOMER
   KEGG R00986

18. Chorismate pyruvatemutase (MNXR1159_i), EC 5.4.99.5
   chorismate(2-) <-> prephenate  (intracellular)
   Genes: LF82_1636 or LF82_2338
   KEGG R01715

19. L-arogenate:2-oxoglutarate aminotransferase (MNXR8691_i), EC 2.6.1.57, 2.6.1.78
   oxaloacetate + L-arogenate(1-) <-> L-aspartate(1-) + prephenate  (intracellular)
   Genes: LF82_2339
   KEGG R01731

20. L-arogenate:2-oxoglutarate aminotransferase (MNXR33976_i), EC 2.6.1.79
   2-oxoglutarate + L-arogenate(1-) <-> prephenate + L-glutamate  (intracellular)
   Genes: LF82_2339
   KEGG R07276

21. L-Phenylalanine:2-oxoglutarate aminotransferase (MNXR32168_i), EC 2.6.1.1, 2.6.1.24, 2.6.1.42, 2.6.1.5, 2.6.1.57, 2.6.1.58, 2.6.1.60, 2.6.1.7, 2.6.1.9
   2-oxoglutarate + L-phenylalanine <-> keto-phenylpyruvate + L-glutamate  (intracellular)
   Genes: LF82_2339 or LF82_1000 or MetaCyc_GJE3_4144_MONOMER or MetaCyc_GJE3_867_MONOMER
   KEGG R00694

22. L-Phenylalanine:oxygen oxidoreductase (deaminating) (MNXR10200_i), EC 1.4.3.2
   H2O + dioxygen + L-phenylalanine <-> NH4(+) + keto-phenylpyruvate + hydrogen peroxide  (intracellular)
   Genes: LF82_1000 or LF82_2339
   KEGG R00689

23. L-Tyrosine:oxygen oxidoreductase (deaminating) (MNXR14134_i), EC 1.4.3.2
   H(+) + H2O + dioxygen + L-tyrosine zwitterion <-> H(+) + NH4(+) + 3-(4-hydroxyphenyl)pyruvate + hydrogen peroxide  (intracellular)
   Genes: LF82_1000 or LF82_2339
   KEGG R00729

24. L-tyrosine:pyruvate aminotransferase (MNXR18726_i), EC 2.6.1.58
   pyruvate + L-tyrosine zwitterion <-> 3-(4-hydroxyphenyl)pyruvate + L-alanine zwitterion  (intracellular)
   Genes: LF82_1000 or LF82_2339
   KEGG R09254

25. L-phenylalanine:pyruvate aminotransferase (MNXR8072_i), EC 2.6.1.58
   pyruvate + L-phenylalanine <-> keto-phenylpyruvate + L-alanine zwitterion  (intracellular)
   Genes: LF82_1000 or LF82_2339
   KEGG R00692

26. ATP:shikimate 3-phosphotransferase (MNXR4842_i), EC 2.7.1.71
   H(+) + 3-phosphoshikimate + ADP <-> ATP + shikimate  (intracellular)
   Genes: LF82_0148 or LF82_0149 or MetaCyc_GJE3_369_MONOMER or MetaCyc_GJE3_3429_MONOMER
   KEGG R02412

27. Shikimate:pyrroloquinoline-quinone 3-oxidoreductase (MNXR59365_i), EC 1.1.5.8, 1.1.99.25
   3-Dehydroshikimate + pyrroloquinoline quinol(3-) <-> pyrroloquinoline quinone + shikimate  (intracellular)
   Genes: LF82_0144 or LF82_2870
   KEGG R02415

28. L-serine hydro-lyase (adding indole; L-tryptophan-forming) (MNXR5140_i), EC 4.2.1.122, 4.2.1.20
   H2O + L-tryptophan zwitterion <-> indole + L-serine  (intracellular)
   Genes: LF82_2310 or LF82_2309 or MetaCyc_GJE3_1292_MONOMER or MetaCyc_GJE3_1293_MONOMER
   KEGG R00674

29. Phosphoenolpyruvate:D-erythrose-4-phosphate C-(1-carboxyvinyl)transferase (phosphate hydrolysing, 2-carboxy-2-oxoethyl-forming) (MNXR1486_i), EC 2.5.1.54, 4.1.2.15
   H2O + D-erythrose 4-phosphate(2-) + phosphoenolpyruvate <-> 7-phospho-2-dehydro-3-deoxy-D-arabino-heptonate + phosphate  (intracellular)
   Genes: LF82_0145 or LF82_0146 or LF82_0147 or MetaCyc_GJE3_688_MONOMER or MetaCyc_GJE3_1700_MONOMER or MetaCyc_GJE3_2590_MONOMER
   KEGG R01826

30. 2-Dehydro-3-deoxy-D-arabino-heptonate 7-phosphate phosphate-lyase (cyclyzing) (MNXR1594_i), EC 4.2.3.4, 4.6.1.3
   (-)-3-dehydroquinate + phosphate <-> 7-phospho-2-dehydro-3-deoxy-D-arabino-heptonate  (intracellular)
   Genes: LF82_0141 or MetaCyc_GJE3_3428_MONOMER
   KEGG R03083

31. N-(5-Phospho-D-ribosyl)anthranilate:pyrophosphate phosphoribosyl-transferase (MNXR55047_i), EC 2.4.2.18
   anthranilate + 5-phosphoribosyl diphosphate <-> diphosphate(3-) + N-(5-phosphonato-beta-D-ribosyl)anthranilate  (intracellular)
   Genes: LF82_2312 or MetaCyc_GJE3_1295_MONOMER
   KEGG R01073

32. N-(5-Phospho-beta-D-ribosyl)anthranilate ketol-isomerase (MNXR4422_i), EC 5.3.1.24
   N-(5-phosphonato-beta-D-ribosyl)anthranilate <-> 1-(2-carboxylatophenylamino)-1-deoxy-D-ribulose 5-phosphate(3-)  (intracellular)
   Genes: LF82_2311 or MetaCyc_GJE3_1294_MONOMER
   KEGG R03509

33. 3-Dehydroquinate hydro-lyase (MNXR55233_i), EC 4.2.1.10
   H2O + 3-Dehydroshikimate <-> (-)-3-dehydroquinate  (intracellular)
   Genes: LF82_0143 or MetaCyc_GJE3_1689_MONOMER
   KEGG R03084

34. 3-dehydroshikimate hydro-lyase (MNXR55234_i), EC 4.2.1.118
   3-Dehydroshikimate <-> H2O + 3,4-dihydroxybenzoate  (intracellular)
   KEGG R01627

Genes: LF82_2309, LF82_2310, MetaCyc_GJE3_1292_MONOMER, MetaCyc_GJE3_1293_MONOMER, LF82_1000, LF82_2339, MetaCyc_GJE3_4144_MONOMER, MetaCyc_GJE3_867_MONOMER, LF82_0145, LF82_0146, LF82_0147, MetaCyc_GJE3_688_MONOMER, MetaCyc_GJE3_1700_MONOMER, MetaCyc_GJE3_2590_MONOMER, LF82_2870, LF82_0144, MetaCyc_GJE3_1688_MONOMER, MetaCyc_GJE3_3325_MONOMER, LF82_0142, MetaCyc_GJE3_2353_MONOMER, LF82_2311, MetaCyc_GJE3_1294_MONOMER, LF82_2312, MetaCyc_GJE3_1295_MONOMER, LF82_2313, MetaCyc_GJE3_1296_MONOMER, MetaCyc_GJE3_1967_MONOMER, MetaCyc_GJE3_4131_MONOMER, LF82_1636, LF82_2338, LF82_0140, MetaCyc_GJE3_847_MONOMER, LF82_0148, LF82_0149, MetaCyc_GJE3_369_MONOMER, MetaCyc_GJE3_3429_MONOMER, LF82_0143, MetaCyc_GJE3_1689_MONOMER, LF82_0141, MetaCyc_GJE3_3428_MONOMER